Nucleotide salvage pathway in Salmonella enterica subsp enterica serovar Enteritidis str CDC 2010K 1729
Subsystem of AGORA2 Salmonella enterica subsp enterica serovar Enteritidis str CDC 2010K 1729, a genome-scale metabolic model of Salmonella enterica subsp enterica serovar Enteritidis str CDC 2010K 1729, version 2.01. It holds 4 reactions and 4 genes.

reaction | equation | compartment | EC | gene rule | PMID
ADPT: Adenine Phosphoribosyltransferase | Adenine + 5-Phospho-alpha-D-ribose 1-diphosphate → AMP + Diphosphate | cytosol | 2.4.2.7, 2.4.2.8 | SEEE1729_RS29335 | -
GUAPRT: Guanine Phosphoribosyltransferase | Guanine + 5-Phospho-alpha-D-ribose 1-diphosphate → GMP + Diphosphate | cytosol | 2.4.2.22, 2.4.2.7, 2.4.2.8 | SEEE1729_RS26160 or SEEE1729_RS28510 | -
HXPRT: Hypoxanthine Phosphoribosyltransferase (Hypoxanthine) | Hypoxanthine + 5-Phospho-alpha-D-ribose 1-diphosphate → IMP + Diphosphate | cytosol | 2.4.2.8 | SEEE1729_RS26160 | -
UPPRT: uracil phosphoribosyltransferase | 5-Phospho-alpha-D-ribose 1-diphosphate + uracil → Diphosphate + UMP | cytosol | 2.4.2.9 | unknown gene and SEEE1729_RS27055 | -